One subsystem of AGORA2 Escherichia coli AD30, a genome-scale metabolic model of Escherichia coli AD30, version 2.01: 6 reactions and 5 genes.

1. CMP-N-acetylneuraminate:alpha-N-acetylneuraminyl-2,3-beta-D-galactoside alpha-2,8-N-acetylneuraminyltransferase
   CMP-N-acetyl-beta-neuraminate(2-) + alpha-N-acetylneuraminosyl-(2->3)-beta-D-galactosyl-(1->4)-beta-D-glucosylceramide(1-) <-> CMP + GD3 + H+  (cytosol)
   Genes: ECAD30_RS12860

2. CMP-N-acetylneuraminate:alpha-N-acetylneuraminyl-2,3-beta-D-galactoside alpha-2,8-N-acetylneuraminyltransferase
   alpha-N-Acetylneuraminyl-2,3-beta-D-galactosyl-R + CMP-N-acetyl-beta-neuraminate(2-) <-> alpha-N-Acetylneuraminyl-2,8-alpha-N-acetylneuraminyl-2,3-beta-D- galactosyl-R + CMP + H+  (cytosol)
   Genes: ECAD30_RS12860

3. Acylneuraminyl hydrolase
   N-acetylneuraminate + GT1b <-> GQ1 + H2O  (cytosol)
   Genes: WP_000871514.1

4. Acylneuraminyl hydrolase
   N-acetylneuraminate + D-galactosyl-N-acylsphingosine + H+ <-> N-Acetylneuraminyl-Galactosylceramide + H2O  (cytosol)
   Genes: WP_000871514.1

5. D-Galactosyl-N-acetyl-D-galactosaminyl-(N-acetylneuraminyl)-D- galactosyl-D-glucosylceramide galactohydrolase
   ganglioside GM1 + H2O <-> N-Acetyl-D-galactosaminyl-1,4-beta-N-acetylneuraminyl-2,3-alpha-D- galactosyl-1,4-beta-D-glucosylceramide + D-Galactose  (cytosol)
   Genes: ECAD30_RS12500

6. UDP-alpha-D-galactose:D-galactosyl-(1->4)-beta-D-glucosyl-R 3-beta-galactosyltransferase
   D-Galactosyl-1,4-beta-D-glucosyl-R + UDP-D-galactose(2-) <-> D-Galactosyl-1,3-beta-D-galactosyl-1,4-beta-D-glucosyl-R + H+ + UDP  (cytosol)
   Genes: ECAD30_RS16995 or WP_000139654.1

Subsystem: N-glycan degradation